Path2Models BMID000000140608: Carbon fixation in photosynthetic organisms
Organism: Streptococcus pyogenes serotype M4 (strain MGAS10750)
20 reactions and 30 genes.
The model assigns no subsystems; reactions are grouped by the KEGG pathway of their KEGG reaction, so a group may be only a fragment of its pathway. Arrows are two-way because the pipeline did not curate directions.

- D-fructofuranose 1,6-bisphosphate(4-) <-> D-glyceraldehyde 3-phosphate + glycerone phosphate in the intracellular. D-fructose-1,6-bisphosphate D-glyceraldehyde-3-phosphate-lyase (glycerone-phosphate-forming) (EC 4.1.2.13), encoded by MGAS10750_Spy1663 or MetaCyc_GI3S_1731_MONOMER.
- H(+) + NADH(2-) + 3-phosphonato-D-glyceroyl phosphate(4-) <-> D-glyceraldehyde 3-phosphate + NAD(+) + phosphate in the intracellular. D-glyceraldehyde-3-phosphate:NAD+ oxidoreductase (phosphorylating) (EC 1.2.1.12, 1.2.1.13, 1.2.1.59), encoded by MGAS10750_Spy0228 or MetaCyc_GI3S_274_MONOMER.
- glycerone phosphate <-> D-glyceraldehyde 3-phosphate in the intracellular. D-glyceraldehyde-3-phosphate aldose-ketose-isomerase (EC 5.3.1.1), encoded by MGAS10750_Spy0528 or MetaCyc_GI3S_579_MONOMER.
- sedoheptulose 7-phosphate(2-) + D-glyceraldehyde 3-phosphate <-> D-xylulose 5-phosphate(2-) + D-ribose 5-phosphate in the intracellular. Sedoheptulose-7-phosphate:D-glyceraldehyde-3-phosphate glycolaldehyde transferase (EC 2.2.1.1), encoded by MGAS10750_Spy1485 or MGAS10750_Spy1486 or MetaCyc_GI3S_1552_MONOMER or MetaCyc_GI3S_1553_MONOMER.
- D-ribulose 5-phosphate(2-) <-> D-ribose 5-phosphate in the intracellular. D-ribose-5-phosphate aldose-ketose-isomerase (EC 5.3.1.20, 5.3.1.6), encoded by MGAS10750_Spy0787 or MetaCyc_GI3S_839_MONOMER.
- D-xylulose 5-phosphate(2-) <-> D-ribulose 5-phosphate(2-) in the intracellular. D-Ribulose-5-phosphate 3-epimerase (EC 5.1.3.1), encoded by MGAS10750_Spy0219 or MetaCyc_GI3S_265_MONOMER.
- D-xylulose 5-phosphate(2-) + D-erythrose 4-phosphate(2-) <-> D-glyceraldehyde 3-phosphate + beta-D-fructofuranose 6-phosphate(2-) in the intracellular. D-Fructose 6-phosphate:D-glyceraldehyde-3-phosphate glycolaldehyde transferase (EC 2.2.1.1), encoded by MGAS10750_Spy1485 or MGAS10750_Spy1486 or MetaCyc_GI3S_1552_MONOMER or MetaCyc_GI3S_1553_MONOMER.
- H(+) + 3-phosphonato-D-glyceroyl phosphate(4-) + NADPH <-> NADP(+) + D-glyceraldehyde 3-phosphate + phosphate in the intracellular. D-glyceraldehyde-3-phosphate:NADP+ oxidoreductase (phosphorylating) (EC 1.2.1.13, 1.2.1.59), encoded by MGAS10750_Spy0228 or MetaCyc_GI3S_1276_MONOMER or MetaCyc_GI3S_274_MONOMER.
- H2O + acetyl phosphate(2-) + D-glyceraldehyde 3-phosphate <-> D-xylulose 5-phosphate(2-) + phosphate in the intracellular. D-Xylulose 5-phosphate D-glyceraldehyde-3-phosphate-lyase (adding phosphate; acetyl-phosphate-forming) (EC 4.1.2.22, 4.1.2.9), no gene assigned.
- CO(2) + pyruvate + NADPH <-> NADP(+) + (S)-malate in the intracellular. (S)-Malate:NADP+ oxidoreductase(oxaloacetate-decarboxylating) (EC 1.1.1.38, 1.1.1.39, 1.1.1.40, 4.1.1.3), encoded by MGAS10750_Spy0984 or MetaCyc_GI3S_1039_MONOMER.
- NAD(+) + (S)-malate <-> NADH(2-) + CO(2) + pyruvate in the intracellular. (S)-malate:NAD+ oxidoreductase (decarboxylating) (EC 1.1.1.38, 1.1.1.39, 1.1.1.40, 4.1.1.3), encoded by MGAS10750_Spy0984 or MetaCyc_GI3S_1039_MONOMER.
- H(+) + oxaloacetate + phosphate <-> CO(2) + H2O + phosphoenolpyruvate in the intracellular. phosphate:oxaloacetate carboxy-lyase (adding phosphate;phosphoenolpyruvate-forming) (EC 4.1.1.31), encoded by MGAS10750_Spy0524.
- CO(2) + ADP + phosphoenolpyruvate <-> ATP + oxaloacetate in the intracellular. ATP:oxaloacetate carboxy-lyase (transphosphorylating;phosphoenolpyruvate-forming) (EC 4.1.1.49), encoded by MGAS10750_Spy0524 or MetaCyc_GI3S_575_MONOMER.
- oxaloacetate + L-glutamate <-> 2-oxoglutarate + L-aspartate(1-) in the intracellular. L-Aspartate:2-oxoglutarate aminotransferase (EC 2.6.1.1), encoded by MGAS10750_Spy1573 or MetaCyc_GI3S_606_MONOMER.
- pyruvate + L-glutamate <-> 2-oxoglutarate + L-alanine zwitterion in the intracellular. L-Alanine:2-oxoglutarate aminotransferase (EC 2.6.1.2), encoded by MGAS10750_Spy1573.
- H(+) + NADH(2-) + oxaloacetate <-> NAD(+) + (S)-malate in the intracellular. (S)-malate:NAD+ oxidoreductase (EC 1.1.1.299, 1.1.1.37, 1.1.1.38), encoded by MetaCyc_GI3S_1077_MONOMER.
- pyruvate + ATP + phosphate <-> H(+) + diphosphate(3-) + AMP + phosphoenolpyruvate in the intracellular. ATP:pyruvate,phosphate phosphotransferase (EC 2.7.9.1), encoded by MGAS10750_Spy1569 or MGAS10750_Spy1570 or MetaCyc_GI3S_1637_MONOMER or MetaCyc_GI3S_1638_MONOMER.
- H2O + D-fructofuranose 1,6-bisphosphate(4-) <-> beta-D-fructofuranose 6-phosphate(2-) + phosphate in the intracellular. D-Fructose-1,6-bisphosphate 1-phosphohydrolase (EC 3.1.3.11), encoded by MGAS10750_Spy1139 or MetaCyc_GI3S_1643_MONOMER.
- D-erythrose 4-phosphate(2-) + glycerone phosphate <-> sedoheptulose 1,7-bisphosphate(4-) in the intracellular. Sedoheptulose 1,7-bisphosphate D-glyceraldehyde-3-phosphate-lyase (EC 4.1.2.-, 4.1.2.13), encoded by MGAS10750_Spy1663.
- 3-phosphonato-D-glyceroyl phosphate(4-) + ADP <-> 3-phospho-D-glycerate + ATP in the intracellular. ATP:3-phospho-D-glycerate 1-phosphotransferase (EC 2.7.2.3), encoded by MGAS10750_Spy1657 or MetaCyc_GI3S_1725_MONOMER.